Pyrimidine catabolism in Homo sapiens
Subsystem of reconC (resendislab/Modeling_Heterogeneity_Cancer_Metabolism_MICOM), a genome-scale metabolic model of Homo sapiens. It holds 8 reactions and 12 genes.

- phosphate + uridine <=> uracil + alpha-D-ribose 1-phosphate(2-) in the cytoplasm. pyrimidine-nucleoside phosphorylase (uracil) (EC 2.4.2.2), encoded by UPP1 or UPP2. PMID 11278417, 12084455, 12849978, 7488099. JLR- added reversible form of PYNP2
- phosphate + thymidine <=> 2-deoxy-D-ribofuranose 1-phosphate(2-) + thymine in the cytoplasm. thymidine phosphorylase (EC 2.4.2.4), encoded by TYMP. PMID 7028324, 718961, 9693094.
- NADP(3-) + 5,6-dihydrothymine <=> H+ + NADPH(4-) + thymine in the cytoplasm. dihydrothymin dehydrogenase (NADP) (EC 1.3.1.2), encoded by DPYD. PMID 1512248, 8221682. _01-26-05 IT based on Lu et al., JBC,1992,24,17102-17109
- H+ + NADH(2-) + thymine => NAD(1-) + 5,6-dihydrothymine in the cytoplasm. 5,6-Dihydrothymine:NAD+ oxidoreductase Pyrimidine metabolism EC:1.3.1.1, no gene assigned. PMID 1260500, 8615641.
- H2O + 5,6-dihydrothymine => H+ + 3-ureidoisobutyric acid in the cytoplasm. dihydropyrimidinase (dihydrothymine) (EC 3.5.2.2), encoded by DPYS. Also acts on dihydrothymine and hydantoin. Found not specific evidence in PubMed, but Dihydropyrimidinase is supposed to be in cytosol and catalyze this reaction. Old information
- H2O + 2 H+ + 3-ureidoisobutyric acid => ammonium + CO2 + (R)-3-aminoisobutyric acid in the cytoplasm. beta-ureidopropionase (D-3-amino-isobutanoate forming) (EC 3.5.1.6), encoded by UPB1. PMID 11508704, 5773299.
- H2O + dCMP(2-) => phosphate + 2'-deoxycytidine in the cytoplasm. 5-nucleotidase (dCMP) (EC 3.1.3.5), encoded by NT5C or NT5C1B or NT5C3A or GUCA1A or NT5E. PMID 11133996. Wide specificity for 5'-nucleotides Also see EC 3.1.3.31
- ATP(4-) + 2'-deoxycytidine => ADP(3-) + H+ + dCMP(2-) in the cytoplasm. ATP:deoxycitidine 5-phosphotransferase Pyrimidine metabolism EC:2.7.1.74, encoded by DCK. PMID 12036920, 1657002, 213049, 8399394, 9342341, 9593124.

Genes: UPB1, DPYS, DPYD, NT5C, NT5C1B, NT5C3A, GUCA1A, NT5E, UPP1, UPP2, TYMP, DCK